Pathway: Fatty acid metabolism - Salvelinus sp. IW2-2015 (Arctic char) (part 2 of 2)
KEGG pathway salp01212
Organism: Salvelinus sp. IW2-2015 (Arctic char) (Eukaryotes > Animals > Fishes > other Teleostei)
Derived from the reference map by orthology, which does not show that the pathway is active here.

beta-Oxidation (module M00087, complete in this genome)
Step 24: 3-Oxohexanoyl-CoA <=> Butanoyl-CoA + Acetyl-CoA. Acetyl-CoA + Butanoyl-CoA <=> CoA + 3-Oxohexanoyl-CoA (R01177, EC 2.3.1.16, 2.3.1.9). Catalysed by acetyl-CoA C-acetyltransferase: acat1 (111950695), acat2 (111973361); acetyl-CoA acyltransferase 2: 111957767, 111974321; acetyl-CoA acyltransferase: hadhb; acetyl-CoA acyltransferase 1: acaa1.
Step 25: Butanoyl-CoA <=> Crotonoyl-CoA. Butanoyl-CoA + FAD <=> FADH2 + Crotonoyl-CoA (R01175, EC 1.3.3.6, 1.3.8.1, 1.3.8.7). Catalysed by acyl-CoA oxidase: acox3, acox1, 111953447; butyryl-CoA dehydrogenase: 111963875, acads; acyl-CoA dehydrogenase: acadm; short-chain 2-methylacyl-CoA dehydrogenase: 112075854.
Step 26: Crotonoyl-CoA <=> (S)-3-Hydroxybutanoyl-CoA. (S)-3-Hydroxybutanoyl-CoA <=> Crotonoyl-CoA + H2O (R03026, EC 4.2.1.17). Catalysed by enoyl-CoA hydratase: echs1; enoyl-CoA hydratase / 3-hydroxyacyl-CoA dehydrogenase / 3,2-trans-enoyl-CoA isomerase: ehhadh; enoyl-CoA hydratase / long-chain 3-hydroxyacyl-CoA dehydrogenase: hadhab, 112071018.
Step 27: (S)-3-Hydroxybutanoyl-CoA <=> Acetoacetyl-CoA. (S)-3-Hydroxybutanoyl-CoA + NAD+ <=> Acetoacetyl-CoA + NADH + H+ (R01975, EC 1.1.1.35). Catalysed by 3-hydroxyacyl-CoA dehydrogenase: hadh; enoyl-CoA hydratase / 3-hydroxyacyl-CoA dehydrogenase / 3,2-trans-enoyl-CoA isomerase: ehhadh.
Step 28: Acetoacetyl-CoA <=> Acetyl-CoA. 2 Acetyl-CoA <=> CoA + Acetoacetyl-CoA (R00238, EC 2.3.1.16, 2.3.1.9). Catalysed by acetyl-CoA C-acetyltransferase: acat1, acat2; acetyl-CoA acyltransferase 2: 111957767, 111974321; acetyl-CoA acyltransferase: hadhb; acetyl-CoA acyltransferase 1: acaa1.

Fatty acid elongation in mitochondria (module M00085, complete in this genome)
Step 1: Acyl-CoA + Acetyl-CoA => 3-Oxoacyl-CoA. Acyl-CoA + Acetyl-CoA <=> CoA + 3-Oxoacyl-CoA (R00391, EC 2.3.1.16). Catalysed by acetyl-CoA acyltransferase 2: 111957767, 111974321; acetyl-CoA acyltransferase: hadhb.
Step 2: 3-Oxoacyl-CoA => (3S)-3-Hydroxyacyl-CoA. (3S)-3-Hydroxyacyl-CoA + NAD+ <=> 3-Oxoacyl-CoA + NADH + H+ (R01778, EC 1.1.1.211, 1.1.1.35). Catalysed by 3-hydroxyacyl-CoA dehydrogenase: hadh; enoyl-CoA hydratase / long-chain 3-hydroxyacyl-CoA dehydrogenase: hadhab, 112071018.
Step 3: (3S)-3-Hydroxyacyl-CoA => trans-2,3-Dehydroacyl-CoA. (3S)-3-Hydroxyacyl-CoA <=> trans-2,3-Dehydroacyl-CoA + H2O (R02685, EC 4.2.1.17). Catalysed by enoyl-CoA hydratase: echs1; enoyl-CoA hydratase / long-chain 3-hydroxyacyl-CoA dehydrogenase: hadhab, 112071018.
Step 4: trans-2,3-Dehydroacyl-CoA => Acyl-CoA. Acyl-CoA + NADP+ <=> trans-2,3-Dehydroacyl-CoA + NADPH + H+ (R07162, EC 1.3.1.38). Catalysed by mitochondrial enoyl-[acyl-carrier protein] reductase / trans-2-enoyl-CoA reductase: mecr, 111973052.
Step 5: From the substrate of step 1: Butanoyl-CoA + Acetyl-CoA <=> 3-Oxohexanoyl-CoA. Reaction R01177 (acat1, acat2, 111957767, 111974321, hadhb, acaa1), as in step 24 of module M00087.
Step 6: 3-Oxohexanoyl-CoA <=> (S)-Hydroxyhexanoyl-CoA. Reaction R04748 (hadh, ehhadh, hadhab, 112071018), as in step 23 of module M00087.
Step 7: (S)-Hydroxyhexanoyl-CoA <=> trans-Hex-2-enoyl-CoA. Reaction R04749 (echs1, ehhadh, hadhab, 112071018), as in step 22 of module M00087.
Step 8: trans-Hex-2-enoyl-CoA => Hexanoyl-CoA. trans-Hex-2-enoyl-CoA + NADPH + H+ <=> Hexanoyl-CoA + NADP+ (R06985, EC 1.3.1.38). Catalysed by mitochondrial enoyl-[acyl-carrier protein] reductase / trans-2-enoyl-CoA reductase: mecr, 111973052.
Step 9: Hexanoyl-CoA + Acetyl-CoA <=> 3-Oxooctanoyl-CoA. Reaction R04747 (111957767, 111974321, hadhb, acaa1), as in step 20 of module M00087.
Step 10: 3-Oxooctanoyl-CoA <=> (S)-3-Hydroxyoctanoyl-CoA. Reaction R04745 (hadh, ehhadh, hadhab, 112071018), as in step 19 of module M00087.
Step 11: (S)-3-Hydroxyoctanoyl-CoA <=> trans-Oct-2-enoyl-CoA. Reaction R04746 (echs1, ehhadh, hadhab, 112071018), as in step 18 of module M00087.
Step 12: trans-Oct-2-enoyl-CoA => Octanoyl-CoA. Octanoyl-CoA + NADP+ <=> trans-Oct-2-enoyl-CoA + NADPH + H+ (R03776, EC 1.3.1.38). Catalysed by mitochondrial enoyl-[acyl-carrier protein] reductase / trans-2-enoyl-CoA reductase: mecr, 111973052.
Step 13: Octanoyl-CoA + Acetyl-CoA <=> 3-Oxodecanoyl-CoA. Reaction R03778 (111957767, 111974321, hadhb, acaa1), as in step 16 of module M00087.
Step 14: 3-Oxodecanoyl-CoA <=> (S)-Hydroxydecanoyl-CoA. Reaction R04743 (hadh, ehhadh, hadhab, 112071018), as in step 15 of module M00087.
Step 15: (S)-Hydroxydecanoyl-CoA <=> trans-Dec-2-enoyl-CoA. Reaction R04744 (echs1, ehhadh, hadhab, 112071018), as in step 14 of module M00087.
Step 16: trans-Dec-2-enoyl-CoA => Decanoyl-CoA. Decanoyl-CoA + NADP+ <=> trans-Dec-2-enoyl-CoA + NADPH + H+ (R04753, EC 1.3.1.38). Catalysed by mitochondrial enoyl-[acyl-carrier protein] reductase / trans-2-enoyl-CoA reductase: mecr, 111973052.
Step 17: Decanoyl-CoA + Acetyl-CoA <=> 3-Oxododecanoyl-CoA. Reaction R04742 (111957767, 111974321, hadhb, acaa1), as in step 12 of module M00087.
Step 18: 3-Oxododecanoyl-CoA <=> (S)-3-Hydroxydodecanoyl-CoA. Reaction R04741 (hadh, ehhadh, hadhab, 112071018), as in step 11 of module M00087.
Step 19: (S)-3-Hydroxydodecanoyl-CoA <=> 2-trans-Dodecenoyl-CoA. Reaction R04170 (echs1, ehhadh, hadhab, 112071018), as in step 10 of module M00087.
Step 20: 2-trans-Dodecenoyl-CoA => Lauroyl-CoA. Lauroyl-CoA + NADP+ <=> 2-trans-Dodecenoyl-CoA + NADPH + H+ (R03856, EC 1.3.1.38). Catalysed by mitochondrial enoyl-[acyl-carrier protein] reductase / trans-2-enoyl-CoA reductase: mecr, 111973052.
Step 21: Lauroyl-CoA + Acetyl-CoA <=> 3-Oxotetradecanoyl-CoA. Reaction R03858 (111957767, 111974321, hadhb, acaa1), as in step 8 of module M00087.
Step 22: 3-Oxotetradecanoyl-CoA <=> (S)-3-Hydroxytetradecanoyl-CoA. Reaction R04739 (hadh, ehhadh, hadhab, 112071018), as in step 7 of module M00087.
Step 23: (S)-3-Hydroxytetradecanoyl-CoA <=> trans-Tetradec-2-enoyl-CoA. Reaction R04740 (echs1, ehhadh, hadhab, 112071018), as in step 6 of module M00087.
Step 24: trans-Tetradec-2-enoyl-CoA => Tetradecanoyl-CoA. Tetradecanoyl-CoA + NADP+ <=> trans-Tetradec-2-enoyl-CoA + NADPH + H+ (R03989, EC 1.3.1.38). Catalysed by mitochondrial enoyl-[acyl-carrier protein] reductase / trans-2-enoyl-CoA reductase: mecr, 111973052.
Step 25: Tetradecanoyl-CoA + Acetyl-CoA <=> 3-Oxopalmitoyl-CoA. Reaction R03991 (111957767, 111974321, hadhb, acaa1), as in step 4 of module M00087.
Step 26: 3-Oxopalmitoyl-CoA <=> (S)-3-Hydroxyhexadecanoyl-CoA. Reaction R04737 (hadh, ehhadh, hadhab, 112071018), as in step 3 of module M00087.
Step 27: (S)-3-Hydroxyhexadecanoyl-CoA <=> trans-Hexadec-2-enoyl-CoA. Reaction R04738 (echs1, ehhadh, hadhab, 112071018), as in step 2 of module M00087.
Step 28: trans-Hexadec-2-enoyl-CoA => Palmitoyl-CoA. Palmitoyl-CoA + NADP+ <=> trans-Hexadec-2-enoyl-CoA + NADPH + H+ (R01278, EC 1.3.1.38). Catalysed by mitochondrial enoyl-[acyl-carrier protein] reductase / trans-2-enoyl-CoA reductase: mecr, 111973052.

beta-Oxidation, peroxisome, VLCFA (module M00861, complete in this genome)
Step 1: (6Z,9Z,12Z,15Z,18Z,21Z)-Tetracosahexaenoyl-CoA => (2E,6Z,9Z,12Z,15Z,18Z,21Z)-Tetracosaheptaenoyl-CoA. (6Z,9Z,12Z,15Z,18Z,21Z)-Tetracosahexaenoyl-CoA + Oxygen <=> (2E,6Z,9Z,12Z,15Z,18Z,21Z)-Tetracosaheptaenoyl-CoA + Hydrogen peroxide (R07934, EC 1.3.3.6). Catalysed by acyl-CoA oxidase: acox3, acox1, 111953447.
Step 2: (2E,6Z,9Z,12Z,15Z,18Z,21Z)-Tetracosaheptaenoyl-CoA => (3R,6Z,9Z,12Z,15Z,18Z,21Z)-3-Hydroxytetracosahexaenoyl-CoA. (3R,6Z,9Z,12Z,15Z,18Z,21Z)-3-Hydroxytetracosahexaenoyl-CoA <=> (2E,6Z,9Z,12Z,15Z,18Z,21Z)-Tetracosaheptaenoyl-CoA + H2O (R07935, EC 4.2.1.119). Catalysed by (3R)-3-hydroxyacyl-CoA dehydrogenase / 3a,7a,12a-trihydroxy-5b-cholest-24-enoyl-CoA hydratase / enoyl-CoA hydratase 2: hsd17b4 (111974039).
Step 3: (3R,6Z,9Z,12Z,15Z,18Z,21Z)-3-Hydroxytetracosahexaenoyl-CoA => (6Z,9Z,12Z,15Z,18Z,21Z)-3-Oxotetracosahexaenoyl-CoA. (3R,6Z,9Z,12Z,15Z,18Z,21Z)-3-Hydroxytetracosahexaenoyl-CoA + NAD+ <=> (6Z,9Z,12Z,15Z,18Z,21Z)-3-Oxotetracosahexaenoyl-CoA + NADH + H+ (R07936, EC 1.1.1.-). Catalysed by (3R)-3-hydroxyacyl-CoA dehydrogenase / 3a,7a,12a-trihydroxy-5b-cholest-24-enoyl-CoA hydratase / enoyl-CoA hydratase 2: hsd17b4.
Step 4: (6Z,9Z,12Z,15Z,18Z,21Z)-3-Oxotetracosahexaenoyl-CoA => (4Z,7Z,10Z,13Z,16Z,19Z)-Docosahexaenoyl-CoA. (4Z,7Z,10Z,13Z,16Z,19Z)-Docosahexaenoyl-CoA + Acetyl-CoA <=> CoA + (6Z,9Z,12Z,15Z,18Z,21Z)-3-Oxotetracosahexaenoyl-CoA (R07937, EC 2.3.1.16, 2.3.1.176). Catalysed by acetyl-CoA acyltransferase 1: acaa1; sterol carrier protein 2: scp2a (112069550).
Step 5: New starting compound: (6Z,9Z,12Z,15Z,18Z)-Tetracosapentaenoyl-CoA => (2E,6Z,9Z,12Z,15Z,18Z)-Tetracosahexaenoyl-CoA. (6Z,9Z,12Z,15Z,18Z)-Tetracosapentaenoyl-CoA + Oxygen <=> (2E,6Z,9Z,12Z,15Z,18Z)-Tetracosahexaenoyl-CoA + Hydrogen peroxide (R07950, EC 1.3.3.6). Catalysed by acyl-CoA oxidase: acox3, acox1, 111953447.
Step 6: (2E,6Z,9Z,12Z,15Z,18Z)-Tetracosahexaenoyl-CoA => (3R,6Z,9Z,12Z,15Z,18Z)-3-Hydroxytetracosapentaenoyl-CoA. (3R,6Z,9Z,12Z,15Z,18Z)-3-Hydroxytetracosapentaenoyl-CoA <=> (2E,6Z,9Z,12Z,15Z,18Z)-Tetracosahexaenoyl-CoA + H2O (R07951, EC 4.2.1.119). Catalysed by (3R)-3-hydroxyacyl-CoA dehydrogenase / 3a,7a,12a-trihydroxy-5b-cholest-24-enoyl-CoA hydratase / enoyl-CoA hydratase 2: hsd17b4.
Step 7: (3R,6Z,9Z,12Z,15Z,18Z)-3-Hydroxytetracosapentaenoyl-CoA => (6Z,9Z,12Z,15Z,18Z)-3-Oxotetracosapentaenoyl-CoA. (3R,6Z,9Z,12Z,15Z,18Z)-3-Hydroxytetracosapentaenoyl-CoA + NAD+ <=> (6Z,9Z,12Z,15Z,18Z)-3-Oxotetracosapentaenoyl-CoA + NADH + H+ (R07952, EC 1.1.1.-). Catalysed by (3R)-3-hydroxyacyl-CoA dehydrogenase / 3a,7a,12a-trihydroxy-5b-cholest-24-enoyl-CoA hydratase / enoyl-CoA hydratase 2: hsd17b4.
Step 8: (6Z,9Z,12Z,15Z,18Z)-3-Oxotetracosapentaenoyl-CoA => (4Z,7Z,10Z,13Z,16Z)-Docosapentaenoyl-CoA. (4Z,7Z,10Z,13Z,16Z)-Docosapentaenoyl-CoA + Acetyl-CoA <=> CoA + (6Z,9Z,12Z,15Z,18Z)-3-Oxotetracosapentaenoyl-CoA (R07953, EC 2.3.1.16, 2.3.1.176). Catalysed by acetyl-CoA acyltransferase 1: acaa1; sterol carrier protein 2: scp2a.

Fatty acid biosynthesis, initiation (module M00082, complete in this genome)
Step 1: Acetyl-CoA => Malonyl-CoA. ATP + Acetyl-CoA + HCO3- <=> ADP + Orthophosphate + Malonyl-CoA (R00742, EC 6.4.1.2). Catalysed by acetyl-CoA carboxylase / biotin carboxylase 1: 111950119, acaca (111981031).
Step 2: Malonyl-CoA => Malonyl-[acyl-carrier protein]. Malonyl-CoA + Acyl-carrier protein <=> CoA + Malonyl-[acyl-carrier protein] (R01626, EC 2.3.1.39, 2.3.1.85). Catalysed by [acyl-carrier-protein] S-malonyltransferase: 111981654, mcat (112070836); fatty acid synthase, animal type: 111978091, 112080426.
Step 3: From the substrate of step 1: Acetyl-CoA => Acetyl-[acyl-carrier protein]. Acetyl-CoA + Acyl-carrier protein <=> CoA + Acetyl-[acyl-carrier protein] (R01624, EC 2.3.1.85). Catalysed by fatty acid synthase, animal type: 111978091, 112080426.
Step 4: Acetyl-[acyl-carrier protein] + Malonyl-[acyl-carrier protein] => Acetoacetyl-[acp]. Reaction R04355 (111978091, 112080426, oxsm), as in step 1 of module M00083.

Further reactions
Hexadecanoic acid => Palmitoyl-CoA. ATP + Hexadecanoic acid + CoA <=> AMP + Palmitoyl-CoA + Diphosphate (R01280, EC 6.2.1.3). Catalysed by long-chain-fatty-acid---CoA ligase: 111950342, 111950708, acsl2 (111957691), 111957991, 111965990, 111967298, acsl1a (111971531), 111973685, acsl5 (111977778), 111979049, 111980457, 111981303, 112068421, 112068695; long-chain-fatty-acid---CoA ligase: 111957797, 111972157, 111974516, acsbg2 (111975383).
Hexadecanoyl-[acp] => Hexadecanoic acid. Hexadecanoyl-[acp] + H2O <=> Acyl-carrier protein + Hexadecanoic acid (R01706, EC 2.3.1.85). Catalysed by fatty acid synthase, animal type: 111978091, 112080426.
Hexadecanoyl-[acp] => 3-Oxostearoyl-[acp]. Hexadecanoyl-[acp] + Malonyl-[acyl-carrier protein] <=> 3-Oxostearoyl-[acp] + Acyl-carrier protein + CO2 (R07762, EC 2.3.1.179, 2.3.1.199). Catalysed by 3-oxoacyl-[acyl-carrier-protein] synthase II: oxsm; elongation of very long chain fatty acids protein 6: elovl6 (111965827), 111967575, 111967643, elovl6l (111978399), 111978517, 112080799.
Palmitoyl-CoA => Hexadecanoic acid. Palmitoyl-CoA + H2O <=> CoA + Hexadecanoic acid (R01274, EC 3.1.2.22). Catalysed by palmitoyl-protein thioesterase: 111955150, 111956002, 111956089, 112067799, 112080535.
Palmitoyl-CoA => 3-Oxostearoyl-CoA. Malonyl-CoA + Palmitoyl-CoA <=> 3-Oxostearoyl-CoA + CoA + CO2 (R07758, EC 2.3.1.199). Catalysed by elongation of very long chain fatty acids protein 6: elovl6, 111967575, 111967643, elovl6l, 111978517, 112080799.
3-Oxostearoyl-CoA => 3-Hydroxyoctadecanoyl-CoA. 3-Oxostearoyl-CoA + NADPH + H+ <=> 3-Hydroxyoctadecanoyl-CoA + NADP+ (R07759, EC 1.1.1.330). Catalysed by 17beta-estradiol 17-dehydrogenase / very-long-chain 3-oxoacyl-CoA reductase: hsd20b2 (111950141), hsd17b12a (111962105), 111972052.
3-Hydroxyoctadecanoyl-CoA => (2E)-Octadecenoyl-CoA. 3-Hydroxyoctadecanoyl-CoA <=> (2E)-Octadecenoyl-CoA + H2O (R07760, EC 4.2.1.134). Catalysed by very-long-chain (3R)-3-hydroxyacyl-CoA dehydratase: hacd1 (111953574), 111959456, hacd4 (111960455), 111977141, 111977268.
(2E)-Octadecenoyl-CoA => Stearoyl-CoA. (2E)-Octadecenoyl-CoA + NADPH + H+ <=> Stearoyl-CoA + NADP+ (R07761, EC 1.3.1.93). Catalysed by very-long-chain enoyl-CoA reductase: 111972518, 112071494, 112073603.
Links Stearoyl-CoA and Oleoyl-CoA. Stearoyl-CoA + 2 Ferrocytochrome b5 + Oxygen + 2 H+ <=> Oleoyl-CoA + 2 Ferricytochrome b5 + 2 H2O (R02222, EC 1.14.19.1). Catalysed by stearoyl-CoA desaturase (Delta-9 desaturase): scdb (111952065), 111961341, 111977693, 111981732.
Linoleoyl-CoA => gamma-Linolenoyl-CoA. Linoleoyl-CoA + 2 Ferrocytochrome b5 + Oxygen + 2 H+ <=> gamma-Linolenoyl-CoA + 2 Ferricytochrome b5 + 2 H2O (R03814, EC 1.14.19.3). Catalysed by acyl-CoA 6-desaturase (Delta-6 desaturase): fads2 (112071110).
(9Z,12Z,15Z)-Octadecatrienoyl-CoA => (6Z,9Z,12Z,15Z)-Octadecatetraenoyl-CoA. (9Z,12Z,15Z)-Octadecatrienoyl-CoA + 2 Ferrocytochrome b5 + Oxygen + 2 H+ <=> (6Z,9Z,12Z,15Z)-Octadecatetraenoyl-CoA + 2 Ferricytochrome b5 + 2 H2O (R07933, EC 1.14.19.3). Catalysed by acyl-CoA 6-desaturase (Delta-6 desaturase): fads2.
Oleoyl-CoA => (6Z,9Z)-Octadecadienoyl-CoA. Oleoyl-CoA + 2 Ferrocytochrome b5 + Oxygen + 2 H+ <=> (6Z,9Z)-Octadecadienoyl-CoA + 2 Ferricytochrome b5 + 2 H2O (R12167, EC 1.14.19.3). Catalysed by acyl-CoA 6-desaturase (Delta-6 desaturase): fads2.
L-Palmitoylcarnitine => Palmitoyl-CoA. Palmitoyl-CoA + L-Carnitine <=> CoA + L-Palmitoylcarnitine (R01923, EC 2.3.1.21). Catalysed by carnitine O-palmitoyltransferase 1, liver isoform: 111952134, cpt1ab (111961989), 111978590; carnitine O-palmitoyltransferase 2: cpt2 (111975354).
(9Z,12Z,15Z,18Z,21Z)-Tetracosapentaenoyl-CoA => (6Z,9Z,12Z,15Z,18Z,21Z)-Tetracosahexaenoyl-CoA. (9Z,12Z,15Z,18Z,21Z)-Tetracosapentaenoyl-CoA + 2 Ferrocytochrome b5 + Oxygen + 2 H+ <=> (6Z,9Z,12Z,15Z,18Z,21Z)-Tetracosahexaenoyl-CoA + 2 Ferricytochrome b5 + 2 H2O (R11110, EC 1.14.19.3). Catalysed by acyl-CoA 6-desaturase (Delta-6 desaturase): fads2.
(9Z,12Z,15Z,18Z)-Tetracosatetraenoyl-CoA => (6Z,9Z,12Z,15Z,18Z)-Tetracosapentaenoyl-CoA. (9Z,12Z,15Z,18Z)-Tetracosatetraenoyl-CoA + 2 Ferrocytochrome b5 + Oxygen + 2 H+ <=> (6Z,9Z,12Z,15Z,18Z)-Tetracosapentaenoyl-CoA + 2 Ferricytochrome b5 + 2 H2O (R11111, EC 1.14.19.3). Catalysed by acyl-CoA 6-desaturase (Delta-6 desaturase): fads2.
Icosenoyl-CoA => (8Z,11Z)-Icosadienoyl-CoA. Icosenoyl-CoA + 2 Ferrocytochrome b5 + Oxygen + 2 H+ <=> (8Z,11Z)-Icosadienoyl-CoA + 2 Ferricytochrome b5 + 2 H2O (R12168, EC 1.14.19.3). Catalysed by acyl-CoA 6-desaturase (Delta-6 desaturase): fads2.
(11Z,14Z,17Z)-Icosatrienoyl-CoA => (8Z,11Z,14Z,17Z)-Icosatetraenoyl-CoA. (11Z,14Z,17Z)-Icosatrienoyl-CoA + 2 Ferrocytochrome b5 + Oxygen + 2 H+ <=> (8Z,11Z,14Z,17Z)-Icosatetraenoyl-CoA + 2 Ferricytochrome b5 + 2 H2O (R12170, EC 1.14.19.3). Catalysed by acyl-CoA 6-desaturase (Delta-6 desaturase): fads2.
(11Z,14Z)-Icosadienoyl-CoA => 8,11,14-Eicosatrienoyl-CoA. (11Z,14Z)-Icosadienoyl-CoA + 2 Ferrocytochrome b5 + Oxygen + 2 H+ <=> 8,11,14-Eicosatrienoyl-CoA + 2 Ferricytochrome b5 + 2 H2O (R12171, EC 1.14.19.3). Catalysed by acyl-CoA 6-desaturase (Delta-6 desaturase): fads2.
Malonate => Malonyl-CoA. ATP + Malonate + CoA <=> AMP + Diphosphate + Malonyl-CoA (R12300, EC 6.2.1.76, 6.2.1.-). Catalysed by malonyl-CoA/methylmalonyl-CoA synthetase: 111969314, acsf3 (111974773).

Other genes on the map
elovl2 (111972818): elongation of very long chain fatty acids protein 2 isoform X1 [K10205; EC 2.3.1.199]
elovl5 (111968106): elongation of very long chain fatty acids protein 5 [K10244; EC 2.3.1.199]
111978130: elongation of very long chain fatty acids protein 5 [K10244; EC 2.3.1.199]
elovl1b (111952630): elongation of very long chain fatty acids protein 1 isoform X1 [K10247; EC 2.3.1.199]
111956972: elongation of very long chain fatty acids protein 1-like [K10247; EC 2.3.1.199]
111976123: elongation of very long chain fatty acids protein 1-like [K10247; EC 2.3.1.199]
111979783: elongation of very long chain fatty acids protein 1 [K10247; EC 2.3.1.199]
elovl8b (111952983): elongation of very long chain fatty acids protein 4 isoform X1 [K10249; EC 2.3.1.199]
111954525: elongation of very long chain fatty acids protein 4 [K10249; EC 2.3.1.199]
111956896: elongation of very long chain fatty acids protein 4 [K10249; EC 2.3.1.199]
111973471: elongation of very long chain fatty acids protein 4 isoform X1 [K10249; EC 2.3.1.199]
111958179: elongation of very long chain fatty acids protein 7 isoform X1 [K10250; EC 2.3.1.199]
111961929: elongation of very long chain fatty acids protein 7 [K10250; EC 2.3.1.199]
111974972: elongation of very long chain fatty acids protein 7-like [K10250; EC 2.3.1.199]
hsd17b8 (111954981): estradiol 17-beta-dehydrogenase 8 [K13370; EC 1.1.1.62, 1.1.1.239]

Modules complete in this genome
beta-Oxidation, acyl-CoA synthesis (M00086)
Fatty acid elongation in endoplasmic reticulum (M00415)
Fatty acid biosynthesis, initiation (M00082)
Fatty acid biosynthesis, elongation (M00083)
Fatty acid elongation in mitochondria (M00085)
beta-Oxidation (M00087)
beta-Oxidation, peroxisome, VLCFA (M00861)
Fatty acid biosynthesis in mitochondria, animals (M00873)
